Retinol metabolism in Escherichia coli O139:H28 (strain E24377A / ETEC)
Subsystem of Path2Models BMID000000141502, a genome-scale metabolic model of Escherichia coli O139:H28 (strain E24377A / ETEC). It holds 3 reactions and 3 genes.
The model assigns no subsystems; reactions are grouped by the KEGG pathway of their KEGG reaction, so a group may be only a fragment of its pathway. Arrows are two-way because the pipeline did not curate directions.

1. retinol:NAD+ oxidoreductase, EC 1.1.1.1, 1.1.1.105
   H(+) + NADH(2-) + retinal <=> all-trans-retinol + NAD(+)  (intracellular)
   Genes: EcE24377A_0381 or EcE24377A_1660

2. retinol: NADP+ oxidoreductase, EC 1.1.1.-, 1.1.1.105, 1.1.1.300
   H(+) + retinal + NADPH <=> all-trans-retinol + NADP(+)  (intracellular)
   Genes: EcE24377A_0381 or EcE24377A_1660

3. retinyl-palmitate palmitohydrolase, EC 3.1.1.-, 3.1.1.1, 3.1.1.13, 3.1.1.21, 3.1.1.3, 3.1.1.64
   H2O + all-trans-retinyl palmitate <=> H(+) + palmitate + all-trans-retinol  (intracellular)
   Genes: MetaCyc_GH7P_3866_MONOMER

Genes: EcE24377A_0381, EcE24377A_1660, MetaCyc_GH7P_3866_MONOMER